Transport, ABC system in an organism or community that the file does not name
Subsystem of 1432_or_mb1_mdr_rdr_dp_mb2_lib_bz_fix (JorgeAEP/JorgeEspejel_MasterThesis), a genome-scale metabolic model of an organism or community that the file does not name. It holds 32 reactions and 48 genes.
The model file names no subsystems; reactions are grouped by the subsystem or pathway that their identifiers have in BiGG, VMH, KEGG or MetaCyc, so a group may be only a fragment of its pathway.

reaction | equation | compartment | EC | gene rule | PMID
GABA transport via ABC system  periplasm | 4-Aminobutanoate [periplasm] + ATP [cytosol] + H2O [cytosol] → 4-Aminobutanoate [cytosol] + ADP [cytosol] + H+ [cytosol] + Phosphate [cytosol] | several | - | KOCFGI_04017 and KOCFGI_04019 and KOCFGI_04020 and KOCFGI_04662 | -
L Alaninylglutamate  LalaLglu  transport via ABC system  periplasm | L-alanine-L-glutamate [periplasm] + ATP [cytosol] + H2O [cytosol] → L-alanine-L-glutamate [cytosol] + ADP [cytosol] + H+ [cytosol] + Phosphate [cytosol] | several | - | (KOCFGI_03955 and KOCFGI_03956 and KOCFGI_03957 and KOCFGI_03958 and KOCFGI_05665) or (KOCFGI_03956 and KOCFGI_03957 and KOCFGI_03958 and KOCFGI_04707 and KOCFGI_05665) or (KOCFGI_03956 and KOCFGI_03957 and KOCFGI_03958 and KOCFGI_05424 and KOCFGI_05665) | -
L Alaninylhistidine  Ala His  transport via ABC system  periplasm | L alaninylhistidine [periplasm] + ATP [cytosol] + H2O [cytosol] → ADP [cytosol] + L alaninylhistidine [cytosol] + H+ [cytosol] + Phosphate [cytosol] | several | - | (KOCFGI_03955 and KOCFGI_03956 and KOCFGI_03957 and KOCFGI_03958 and KOCFGI_05665) or (KOCFGI_03956 and KOCFGI_03957 and KOCFGI_03958 and KOCFGI_04707 and KOCFGI_05665) or (KOCFGI_03956 and KOCFGI_03957 and KOCFGI_03958 and KOCFGI_05424 and KOCFGI_05665) | -
L Alaninylleucine  Ala Leu  transport via ABC system  periplasm | L alaninylleucine [periplasm] + ATP [cytosol] + H2O [cytosol] → ADP [cytosol] + L alaninylleucine [cytosol] + H+ [cytosol] + Phosphate [cytosol] | several | - | (KOCFGI_03955 and KOCFGI_03956 and KOCFGI_03957 and KOCFGI_03958 and KOCFGI_05665) or (KOCFGI_03956 and KOCFGI_03957 and KOCFGI_03958 and KOCFGI_04707 and KOCFGI_05665) or (KOCFGI_03956 and KOCFGI_03957 and KOCFGI_03958 and KOCFGI_05424 and KOCFGI_05665) | -
L Alaninylthreonine  Ala thr  transport via ABC system  periplasm | L alaninylthreonine [periplasm] + ATP [cytosol] + H2O [cytosol] → ADP [cytosol] + L alaninylthreonine [cytosol] + H+ [cytosol] + Phosphate [cytosol] | several | - | (KOCFGI_03955 and KOCFGI_03956 and KOCFGI_03957 and KOCFGI_03958 and KOCFGI_05665) or (KOCFGI_03956 and KOCFGI_03957 and KOCFGI_03958 and KOCFGI_04707 and KOCFGI_05665) or (KOCFGI_03956 and KOCFGI_03957 and KOCFGI_03958 and KOCFGI_05424 and KOCFGI_05665) | -
L Alaninyltryptophan  Ala Trp  transport via ABC system  periplasm | L alaninyltryptophan [periplasm] + ATP [cytosol] + H2O [cytosol] → ADP [cytosol] + L alaninyltryptophan [cytosol] + H+ [cytosol] + Phosphate [cytosol] | several | - | (KOCFGI_03955 and KOCFGI_03956 and KOCFGI_03957 and KOCFGI_03958 and KOCFGI_05665) or (KOCFGI_03956 and KOCFGI_03957 and KOCFGI_03958 and KOCFGI_04707 and KOCFGI_05665) or (KOCFGI_03956 and KOCFGI_03957 and KOCFGI_03958 and KOCFGI_05424 and KOCFGI_05665) | -
Beta alanyl L alanine transport via ABC system  periplasm | ATP [cytosol] + Beta alanylL alanine [periplasm] + H2O [cytosol] → ADP [cytosol] + Beta alanylL alanine [cytosol] + H+ [cytosol] + Phosphate [cytosol] | several | - | (KOCFGI_03955 and KOCFGI_03956 and KOCFGI_03957 and KOCFGI_03958 and KOCFGI_05665) or (KOCFGI_03956 and KOCFGI_03957 and KOCFGI_03958 and KOCFGI_04707 and KOCFGI_05665) or (KOCFGI_03956 and KOCFGI_03957 and KOCFGI_03958 and KOCFGI_05424 and KOCFGI_05665) | -
Beta alanyl beta alanine transport via ABC system  periplasm | ATP [cytosol] + Beta alanyl beta alanine [periplasm] + H2O [cytosol] → ADP [cytosol] + Beta alanyl beta alanine [cytosol] + H+ [cytosol] + Phosphate [cytosol] | several | - | (KOCFGI_03955 and KOCFGI_03956 and KOCFGI_03957 and KOCFGI_03958 and KOCFGI_05665) or (KOCFGI_03956 and KOCFGI_03957 and KOCFGI_03958 and KOCFGI_04707 and KOCFGI_05665) or (KOCFGI_03956 and KOCFGI_03957 and KOCFGI_03958 and KOCFGI_05424 and KOCFGI_05665) | -
Beta alanyl L glycine transport via ABC system  periplasm | ATP [cytosol] + Beta alanylL glycine [periplasm] + H2O [cytosol] → ADP [cytosol] + Beta alanylL glycine [cytosol] + H+ [cytosol] + Phosphate [cytosol] | several | - | (KOCFGI_03955 and KOCFGI_03956 and KOCFGI_03957 and KOCFGI_03958 and KOCFGI_05665) or (KOCFGI_03956 and KOCFGI_03957 and KOCFGI_03958 and KOCFGI_04707 and KOCFGI_05665) or (KOCFGI_03956 and KOCFGI_03957 and KOCFGI_03958 and KOCFGI_05424 and KOCFGI_05665) | -
Beta alanyl L leucine transport via ABC system  periplasm | ATP [cytosol] + Beta alanylL leucine [periplasm] + H2O [cytosol] → ADP [cytosol] + Beta alanylL leucine [cytosol] + H+ [cytosol] + Phosphate [cytosol] | several | - | (KOCFGI_03955 and KOCFGI_03956 and KOCFGI_03957 and KOCFGI_03958 and KOCFGI_05665) or (KOCFGI_03956 and KOCFGI_03957 and KOCFGI_03958 and KOCFGI_04707 and KOCFGI_05665) or (KOCFGI_03956 and KOCFGI_03957 and KOCFGI_03958 and KOCFGI_05424 and KOCFGI_05665) | -
Beta alanyl L alanine transport via ABC system  periplasm | ATP [cytosol] + Beta Alaninamide [periplasm] + H2O [cytosol] → ADP [cytosol] + Beta Alaninamide [cytosol] + H+ [cytosol] + Phosphate [cytosol] | several | - | (KOCFGI_03955 and KOCFGI_03956 and KOCFGI_03957 and KOCFGI_03958 and KOCFGI_05665) or (KOCFGI_03956 and KOCFGI_03957 and KOCFGI_03958 and KOCFGI_04707 and KOCFGI_05665) or (KOCFGI_03956 and KOCFGI_03957 and KOCFGI_03958 and KOCFGI_05424 and KOCFGI_05665) | -
Carnosine transport via ABC system  periplasm | ATP [cytosol] + L-Carnosine [periplasm] + H2O [cytosol] → ADP [cytosol] + L-Carnosine [cytosol] + H+ [cytosol] + Phosphate [cytosol] | several | - | (KOCFGI_03955 and KOCFGI_03956 and KOCFGI_03957 and KOCFGI_03958 and KOCFGI_05665) or (KOCFGI_03956 and KOCFGI_03957 and KOCFGI_03958 and KOCFGI_04707 and KOCFGI_05665) or (KOCFGI_03956 and KOCFGI_03957 and KOCFGI_03958 and KOCFGI_05424 and KOCFGI_05665) | -
D lysine transport via ABC system  periplasm | ATP [cytosol] + H2O [cytosol] + D-Lysine [periplasm] → ADP [cytosol] + H+ [cytosol] + D-Lysine [cytosol] + Phosphate [cytosol] | several | - | (KOCFGI_01486 and KOCFGI_03738 and KOCFGI_06120) or (KOCFGI_00759 and KOCFGI_01399 and KOCFGI_01487 and KOCFGI_01488) or (KOCFGI_01486 and KOCFGI_04794 and KOCFGI_06120 and KOCFGI_06124) | -
Glycine betaine transport via ABC system  periplasm | ATP [cytosol] + N,N-Dimethylglycine [periplasm] + H2O [cytosol] → ADP [cytosol] + N,N-Dimethylglycine [cytosol] + H+ [cytosol] + Phosphate [cytosol] | several | - | KOCFGI_02116 and KOCFGI_02117 and KOCFGI_02118 | -
Dimethyl sulfone transport via ABC system  periplasm | ATP [cytosol] + Dimethyl sulfone [periplasm] + H2O [cytosol] → ADP [cytosol] + Dimethyl sulfone [cytosol] + H+ [cytosol] + Phosphate [cytosol] | several | - | KOCFGI_04531 or (KOCFGI_03980 and KOCFGI_03981 and KOCFGI_03982) | -
D valine transport via ABC system  periplasm | ATP [cytosol] + H2O [cytosol] + D Valine [periplasm] → ADP [cytosol] + H+ [cytosol] + Phosphate [cytosol] + D Valine [cytosol] | several | - | KOCFGI_04206 and KOCFGI_04207 and KOCFGI_04208 and KOCFGI_04209 and KOCFGI_04210 | -
L ectoine transport via ABC system  periplasm | ATP [cytosol] + L Ectoine [periplasm] + H2O [cytosol] → ADP [cytosol] + L Ectoine [cytosol] + H+ [cytosol] + Phosphate [cytosol] | several | - | KOCFGI_04075 and KOCFGI_04076 and KOCFGI_04077 and KOCFGI_04078 | -
L Glycinylglutamine  Gly Gln  transport via ABC system  periplasm | ATP [cytosol] + L glycinylglutamine [periplasm] + H2O [cytosol] → ADP [cytosol] + L glycinylglutamine [cytosol] + H+ [cytosol] + Phosphate [cytosol] | several | - | (KOCFGI_03955 and KOCFGI_03956 and KOCFGI_03957 and KOCFGI_03958 and KOCFGI_05665) or (KOCFGI_03956 and KOCFGI_03957 and KOCFGI_03958 and KOCFGI_04707 and KOCFGI_05665) or (KOCFGI_03956 and KOCFGI_03957 and KOCFGI_03958 and KOCFGI_05424 and KOCFGI_05665) | -
L Glycinylglutamate  Gly Glu  transport via ABC system  periplasm | ATP [cytosol] + L glycinylglutamate [periplasm] + H2O [cytosol] → ADP [cytosol] + L glycinylglutamate [cytosol] + H+ [cytosol] + Phosphate [cytosol] | several | - | (KOCFGI_03955 and KOCFGI_03956 and KOCFGI_03957 and KOCFGI_03958 and KOCFGI_05665) or (KOCFGI_03956 and KOCFGI_03957 and KOCFGI_03958 and KOCFGI_04707 and KOCFGI_05665) or (KOCFGI_03956 and KOCFGI_03957 and KOCFGI_03958 and KOCFGI_05424 and KOCFGI_05665) | -
L Glycinilglycine  Gly Gly  transport via ABC system  periplasm | ATP [cytosol] + Glycylglycine [periplasm] + H2O [cytosol] → ADP [cytosol] + Glycylglycine [cytosol] + H+ [cytosol] + Phosphate [cytosol] | several | - | (KOCFGI_03955 and KOCFGI_03956 and KOCFGI_03957 and KOCFGI_03958 and KOCFGI_05665) or (KOCFGI_03956 and KOCFGI_03957 and KOCFGI_03958 and KOCFGI_04707 and KOCFGI_05665) or (KOCFGI_03956 and KOCFGI_03957 and KOCFGI_03958 and KOCFGI_05424 and KOCFGI_05665) | -
L Glycinylmethionine  Gly Met  transport via ABC system  periplasm | ATP [cytosol] + L Glycinylmethionine [periplasm] + H2O [cytosol] → ADP [cytosol] + L Glycinylmethionine [cytosol] + H+ [cytosol] + Phosphate [cytosol] | several | - | (KOCFGI_03955 and KOCFGI_03956 and KOCFGI_03957 and KOCFGI_03958 and KOCFGI_05665) or (KOCFGI_03956 and KOCFGI_03957 and KOCFGI_03958 and KOCFGI_04707 and KOCFGI_05665) or (KOCFGI_03956 and KOCFGI_03957 and KOCFGI_03958 and KOCFGI_05424 and KOCFGI_05665) | -
L Glycinilphenylalanin  Gly Phe  transport via ABC system  periplasm | ATP [cytosol] + Glycylphenylalanine [periplasm] + H2O [cytosol] → ADP [cytosol] + Glycylphenylalanine [cytosol] + H+ [cytosol] + Phosphate [cytosol] | several | - | (KOCFGI_03955 and KOCFGI_03956 and KOCFGI_03957 and KOCFGI_03958 and KOCFGI_05665) or (KOCFGI_03956 and KOCFGI_03957 and KOCFGI_03958 and KOCFGI_04707 and KOCFGI_05665) or (KOCFGI_03956 and KOCFGI_03957 and KOCFGI_03958 and KOCFGI_05424 and KOCFGI_05665) | -
L Glycinylserine  Gly Ser  transport via ABC system  periplasm | ATP [cytosol] + L glycinylserine [periplasm] + H2O [cytosol] → ADP [cytosol] + L glycinylserine [cytosol] + H+ [cytosol] + Phosphate [cytosol] | several | - | (KOCFGI_03955 and KOCFGI_03956 and KOCFGI_03957 and KOCFGI_03958 and KOCFGI_05665) or (KOCFGI_03956 and KOCFGI_03957 and KOCFGI_03958 and KOCFGI_04707 and KOCFGI_05665) or (KOCFGI_03956 and KOCFGI_03957 and KOCFGI_03958 and KOCFGI_05424 and KOCFGI_05665) | -
L Histidinylglycine  His Gly  transport via ABC system  periplasm | ATP [cytosol] + H2O [cytosol] + L histidinylglycine [periplasm] → ADP [cytosol] + H+ [cytosol] + L histidinylglycine [cytosol] + Phosphate [cytosol] | several | - | (KOCFGI_03955 and KOCFGI_03956 and KOCFGI_03957 and KOCFGI_03958 and KOCFGI_05665) or (KOCFGI_03956 and KOCFGI_03957 and KOCFGI_03958 and KOCFGI_04707 and KOCFGI_05665) or (KOCFGI_03956 and KOCFGI_03957 and KOCFGI_03958 and KOCFGI_05424 and KOCFGI_05665) | -
L Histidinylhistidine  His His  transport via ABC system  periplasm | ATP [cytosol] + H2O [cytosol] + L histidinylhistidine [periplasm] → ADP [cytosol] + H+ [cytosol] + L histidinylhistidine [cytosol] + Phosphate [cytosol] | several | - | (KOCFGI_03955 and KOCFGI_03956 and KOCFGI_03957 and KOCFGI_03958 and KOCFGI_05665) or (KOCFGI_03956 and KOCFGI_03957 and KOCFGI_03958 and KOCFGI_04707 and KOCFGI_05665) or (KOCFGI_03956 and KOCFGI_03957 and KOCFGI_03958 and KOCFGI_05424 and KOCFGI_05665) | -
L leucylleucine  leuleu  transport via ABC system  periplasm | ATP [cytosol] + H2O [cytosol] + Leucylleucine [periplasm] → ADP [cytosol] + H+ [cytosol] + Leucylleucine [cytosol] + Phosphate [cytosol] | several | - | (KOCFGI_03955 and KOCFGI_03956 and KOCFGI_03957 and KOCFGI_03958 and KOCFGI_05665) or (KOCFGI_03956 and KOCFGI_03957 and KOCFGI_03958 and KOCFGI_04707 and KOCFGI_05665) or (KOCFGI_03956 and KOCFGI_03957 and KOCFGI_03958 and KOCFGI_05424 and KOCFGI_05665) | -
Phenylacetaldehyde transport via ABC system  periplasm | ATP [cytosol] + H2O [cytosol] + Phenylacetaldehyde [periplasm] → ADP [cytosol] + H+ [cytosol] + Phenylacetaldehyde [cytosol] + Phosphate [cytosol] | several | - | KOCFGI_03303 or KOCFGI_05143 | -
Phenylethylethanol abc transporter | ATP [cytosol] + H2O [cytosol] + Phenylethyl alcohol [periplasm] → ADP [cytosol] + H+ [cytosol] + Phenylethyl alcohol [cytosol] + Phosphate [cytosol] | several | - | KOCFGI_05143 | -
Phenyl ethylamine transport via ABC system  periplasm | ATP [cytosol] + H2O [cytosol] + Phenethylamine [periplasm] → ADP [cytosol] + H+ [cytosol] + Phenethylamine [cytosol] + Phosphate [cytosol] | several | - | KOCFGI_03303 | -
Siroheme transport via ABC system  periplasm to cytosol | ATP [cytosol] + H2O [cytosol] + Siroheme [periplasm] → ADP [cytosol] + H+ [cytosol] + Phosphate [cytosol] + Siroheme [cytosol] | several | - | KOCFGI_02217 and KOCFGI_02218 and KOCFGI_02219 | -
Urea transport via ABC system (periplasm) | ATP [cytosol] + H2O [cytosol] + Urea [periplasm] → ADP [cytosol] + H+ [cytosol] + Phosphate [cytosol] + Urea [cytosol] | several | - | (KOCFGI_03473 and KOCFGI_04963 and KOCFGI_05427) or (KOCFGI_04959 and KOCFGI_04960 and KOCFGI_04961 and KOCFGI_04962 and KOCFGI_04963) | -
Pentanesulfonate transport via ABC system  periplasm | ATP [cytosol] + H2O [cytosol] + Pentanesulfonate [periplasm] → ADP [cytosol] + H+ [cytosol] + Pentanesulfonate [cytosol] + Phosphate [cytosol] | several | - | KOCFGI_04531 or (KOCFGI_03980 and KOCFGI_03981 and KOCFGI_03982) | -

Genes: KOCFGI_04017, KOCFGI_04019, KOCFGI_04020, KOCFGI_04662, KOCFGI_03955, KOCFGI_03956, KOCFGI_03957, KOCFGI_03958, KOCFGI_05665, KOCFGI_04707, KOCFGI_05424, KOCFGI_01486, KOCFGI_03738, KOCFGI_06120, KOCFGI_00759, KOCFGI_01399, KOCFGI_01487, KOCFGI_01488, KOCFGI_04794, KOCFGI_06124, KOCFGI_02116, KOCFGI_02117, KOCFGI_02118, KOCFGI_04531, KOCFGI_03980, KOCFGI_03981, KOCFGI_03982, KOCFGI_04206, KOCFGI_04207, KOCFGI_04208, KOCFGI_04209, KOCFGI_04210, KOCFGI_04075, KOCFGI_04076, KOCFGI_04077, KOCFGI_04078, KOCFGI_03303, KOCFGI_05143, KOCFGI_02217, KOCFGI_02218, KOCFGI_02219, KOCFGI_03473, KOCFGI_04963, KOCFGI_05427, KOCFGI_04959, KOCFGI_04960, KOCFGI_04961, KOCFGI_04962